genome5 (anttonalberdi/metadeep): gluconeogenesis III
Organism: an organism or community that the file does not name
12 reactions and 12 genes.
The model file names no subsystems; reactions are grouped by the subsystem or pathway that their identifiers have in BiGG, VMH, KEGG or MetaCyc, so a group may be only a fragment of its pathway.

1. fructose-1,6-bisphosphatase (F16BDEPHOS-RXN)
   β-D-fructofuranose 1,6-bisphosphate + H2O → β-D-fructofuranose 6-phosphate + phosphate  (cytosol)
   Genes: NODE_2_length_382724_cov_13.584793_159

2. glucose-6-phosphate isomerase (PGLUCISOM-RXN)
   α-D-glucose 6-phosphate ⇌ β-D-fructofuranose 6-phosphate  (cytosol)
   Genes: NODE_2_length_382724_cov_13.584793_32

3. phosphoglycerate mutase (RXN-15513)
   2-phospho-D-glycerate ⇌ 3-phospho-D-glycerate  (cytosol)
   Genes: NODE_1_length_395334_cov_14.366799_138

4. phosphoglycerate kinase (PHOSGLYPHOS-RXN)
   3-phospho-D-glycerate + ATP ⇌ 3-phospho-D-glyceroyl phosphate + ADP  (cytosol)
   Genes: NODE_1_length_395334_cov_14.366799_296

5. glyceraldehyde-3-phosphate dehydrogenase (GAPOXNPHOSPHN-RXN)
   D-glyceraldehyde 3-phosphate + phosphate + NAD+ ⇌ H+ + 3-phospho-D-glyceroyl phosphate + NADH  (cytosol)
   Genes: NODE_1_length_395334_cov_14.366799_23

6. enolase (2PGADEHYDRAT-RXN)
   2-phospho-D-glycerate ⇌ phosphoenolpyruvate + H2O  (cytosol)
   Genes: NODE_2_length_382724_cov_13.584793_13

7. phosphoenolpyruvate carboxykinase (4.1.1.32-RXN)
   oxaloacetate + GTP ⇌ CO2 + phosphoenolpyruvate + GDP  (cytosol)
   Genes: NODE_1_length_395334_cov_14.366799_111

8. glucose-6-phosphatase (RXN66-526)
   D-glucopyranose 6-phosphate + H2O → D-glucopyranose + phosphate  (cytosol)
   Genes: NODE_5_length_343829_cov_14.104202_64

9. pyruvate carboxylase (PYRUVATE-CARBOXYLASE-RXN)
   pyruvate + hydrogencarbonate + ATP → H+ + oxaloacetate + ADP + phosphate  (cytosol)
   Genes: NODE_42_length_131803_cov_14.099872_64

10. malate dehydrogenase (MALATE-DEH-RXN)
   (S)-malate + NAD+ ⇌ oxaloacetate + NADH + H+  (cytosol)
   Genes: NODE_1_length_395334_cov_14.366799_51

11. fructose-bisphosphate aldolase (F16ALDOLASE-RXN)
   β-D-fructofuranose 1,6-bisphosphate ⇌ glycerone phosphate + D-glyceraldehyde 3-phosphate  (cytosol)
   Genes: NODE_2_length_382724_cov_13.584793_25

12. triose-phosphate isomerase (TRIOSEPISOMERIZATION-RXN)
   D-glyceraldehyde 3-phosphate ⇌ glycerone phosphate  (cytosol)
   Genes: NODE_23_length_161204_cov_13.972740_130

Genes: NODE_2_length_382724_cov_13.584793_159, NODE_1_length_395334_cov_14.366799_138, NODE_23_length_161204_cov_13.972740_130, NODE_2_length_382724_cov_13.584793_13, NODE_1_length_395334_cov_14.366799_111, NODE_5_length_343829_cov_14.104202_64, NODE_42_length_131803_cov_14.099872_64, NODE_1_length_395334_cov_14.366799_51, NODE_1_length_395334_cov_14.366799_296, NODE_2_length_382724_cov_13.584793_32, NODE_2_length_382724_cov_13.584793_25, NODE_1_length_395334_cov_14.366799_23